Organism: Homo sapiens
Category: Metabolite Pathway / Metabolic

Description:
A triglyceride (TG, triacylglycerol, TAG, or triacylglyceride) is an ester derived from glycerol and three fatty acids. Triglycerides are the main constituents of body fat in humans and other animals, as well as vegetable fat. They are also present in the blood to enable the bidirectional transference of adipose fat and blood glucose from the liver, and are a major component of human skin oils. (Wikipedia) De novo biosynthesis of triglycerides is also known as the phosphatidic acid pathway, and it is mainly associated with the liver and adipose tissue. All membrane-localized enzymes are coloured dark green in the image. First, dihydroxyacetone phosphate (or glycerone phosphate) from glycolysis is used by the cytosolic enzyme glycerol-3-phosphate dehydrogenase [NAD(+)] to synthesize sn-glycerol 3-phosphate. Second, the mitochondrial outer membrane enzyme glycerol-3-phosphate acyltransferase esterifies an acyl-group to the sn-1 position of sn-glycerol 3-phosphate to form 1-acyl-sn-glycerol 3-phosphate (lysophosphatidic acid or LPA). The next three steps are localized to the endoplasmic reticulum membrane. The enzyme 1-acyl-sn-glycerol-3-phosphate acyltransferase converts LPA into phosphatidic acid (1,2-diacyl-sn-glycerol 3-phosphate) by esterifying an acyl-group to the sn-2 position of the glycerol backbone. Next, magnesium-dependent phosphatidate phosphatase catalyzes the conversion of phosphatidic acid into diacylglycerol. Last, the enzyme diacylglycerol O-acyltransferase synthesizes triacylglycerol from diacylglycerol and a fatty acyl-CoA.

Reactions and transport:
1. NADH + Dihydroxyacetone phosphate + Hydrogen Ion => NAD + Glycerol 3-phosphate; catalysed by Glycerol-3-phosphate dehydrogenase [NAD(+)], cytoplasmic (GPD1)
2. Eicosanoyl-CoA + Glycerol 3-phosphate => Coenzyme A + LPA(20:0/0:0); catalysed by Glycerol-3-phosphate acyltransferase 1, mitochondrial (GPAM)
3. LPA(20:0/0:0) + Isoeicosanoyl-CoA => Coenzyme A + PA(20:0/i-20:0); catalysed by 1-acyl-sn-glycerol-3-phosphate acyltransferase alpha (AGPAT1)
4. Water + PA(20:0/i-20:0) => DG(20:0/i-20:0/0:0) + Phosphate; catalysed by Phosphatidate phosphatase LPIN1 (LPIN1)
5. Isooctadecanoyl-CoA + DG(20:0/i-20:0/0:0) => Coenzyme A + TG(20:0/i-20:0/i-18:0); catalysed by Diacylglycerol O-acyltransferase 1 (DGAT1)

Linked pathways:
Glycolysis via Dihydroxyacetone phosphate

Proteins:
Glycerol-3-phosphate acyltransferase 1, mitochondrial (GPAM, Q9HCL2); Glycerol-3-phosphate dehydrogenase [NAD(+)], cytoplasmic (GPD1, P21695); 1-acyl-sn-glycerol-3-phosphate acyltransferase alpha (AGPAT1, Q99943); Diacylglycerol O-acyltransferase 1 (DGAT1, O75907); Phosphatidate phosphatase LPIN1 (LPIN1, Q14693)

Metabolites:
Coenzyme A; DG(20:0/i-20:0/0:0); Dihydroxyacetone phosphate; Eicosanoyl-CoA; Glycerol 3-phosphate; Hydrogen Ion; Isoeicosanoyl-CoA; Isooctadecanoyl-CoA; LPA(20:0/0:0); NAD; NADH; PA(20:0/i-20:0); Phosphate; TG(20:0/i-20:0/i-18:0); Water

References:
PMID 18238778, PMID 21873652, PMID 16214399, PMID 8944226, PMID 24549054, PMID 7772607, PMID 14702039, PMID 17974005

Pathway: De Novo Triacylglycerol Biosynthesis TG(20:0/i-20:0/i-18:0) (SMP0034325, PW035227)